Glycerophospholipid metabolism in Escherichia coli 97 0003 (part 2 of 2)
Subsystem of AGORA2 Escherichia coli 97 0003, a genome-scale metabolic model of Escherichia coli 97 0003, version 2.01. It holds 205 reactions and 77 genes.

104. anteisoheptadecanoyl-phosphatidylserine decarboxylase, EC 4.1.1.65
   H+ + Phosphatidylserine (14-methyl-hexadecanoyl, anteiso-C17) -> CO2 + Phosphatidylethanolamine (14-methyl-hexadecanoyl, anteiso-C17)  (cytosol)
   Genes: EC970003_RS00515
   MetaNetX MNXR28690

105. isotetradecanoyl-glycerol-3-phosphate O-acyltransferase, EC 2.3.1.15
   Glycerol 3-phosphate + H+ + fa1coa,Iso-C14:0 CoA Isotetradecanoyl-CoA -> 1-isotetradecanoyl-sn-glycerol 3-phosphate (12-methyl-tridecanoyl, iso-C14) + CoA  (cytosol)
   Genes: (EC970003_RS01125 or WP_001272796.1) or (EC970003_RS06125 and EC970003_RS16475)
   MetaNetX MNXR28664

106. isotetradecanoyl-1-acylglycerol-3-phosphate O-acyltransferase, EC 2.3.1.51
   1-isotetradecanoyl-sn-glycerol 3-phosphate (12-methyl-tridecanoyl, iso-C14) + fa1coa,Iso-C14:0 CoA Isotetradecanoyl-CoA -> CoA + H+ + 1,2-diisotetradecanoyl-sn-glycerol 3-phosphate (12-methyl-tridecanoyl, iso-C14)  (cytosol)
   Genes: EC970003_RS06320 or WP_001412666.1 or WP_000965712.1
   MetaNetX MNXR28673

107. isotetradecanoyl-phosphatidate cytidylyltransferase, EC 2.7.7.41
   CTP + H+ + 1,2-diisotetradecanoyl-sn-glycerol 3-phosphate (12-methyl-tridecanoyl, iso-C14) -> CDP-1,2-diisotetradecanoylglycerol (12-methyl-tridecanoyl, iso-C14) + Diphosphate  (cytosol)
   Genes: WP_000890958.1 or WP_000922446.1 or EC970003_RS14570 or EC970003_RS0123960
   MetaNetX MNXR80503

108. isotetradecanoyl-CDPdiacylglycerolsn-glycerol-3-phosphate 3-phosphatidyltransferase, EC 2.7.8.5
   CDP-1,2-diisotetradecanoylglycerol (12-methyl-tridecanoyl, iso-C14) + Glycerol 3-phosphate -> CMP + H+ + Phosphatidylglycerophosphate (12-methyltridecanoyl, iso-C14)  (cytosol)
   Genes: EC970003_RS14575 or WP_001160187.1 or EC970003_RS11925
   MetaNetX MNXR28718

109. isotetradecanoyl-Phosphatidylglycerophosphate phosphohydrolase, EC 3.1.3.27
   H2O + Phosphatidylglycerophosphate (12-methyltridecanoyl, iso-C14) -> Phosphatidylglycerol (12-methyltridecanoyl, iso-C14) + phosphate  (cytosol)
   Genes: (WP_000154043.1 or EC970003_RS20615) or (EC970003_RS15095 or WP_001256538.1)
   MetaNetX MNXR28724

110. isotetradecanoyl-CDPdiacylglycerol-serine O-phosphatidyltransferase, EC 2.7.8.8
   CDP-1,2-diisotetradecanoylglycerol (12-methyl-tridecanoyl, iso-C14) + L-serine -> CMP + H+ + Phosphatidylserine (12-methyl-tridecanoyl, iso-C14)  (cytosol)
   Genes: EC970003_RS08330
   MetaNetX MNXR28685

111. isotetradecanoyl-phosphatidylserine decarboxylase, EC 4.1.1.65
   H+ + Phosphatidylserine (12-methyl-tridecanoyl, iso-C14) -> CO2 + Phosphatidylethanolamine (12-methyl-tridecanoyl, iso-C14)  (cytosol)
   Genes: EC970003_RS00515
   MetaNetX MNXR28691

112. isopentadecanoyl-glycerol-3-phosphate O-acyltransferase, EC 2.3.1.15
   Glycerol 3-phosphate + H+ + fa3coa,Iso-C15:0 CoA Isopentadecanoyl-CoA -> 1-isopentadecanoyl-sn-glycerol 3-phosphate (13-methyl-tetradecanoyl, iso-C15) + CoA  (cytosol)
   Genes: (EC970003_RS01125 or WP_001272796.1) or (EC970003_RS16475 and EC970003_RS06125)
   MetaNetX MNXR28665

113. isopentadecanoyl-1-acylglycerol-3-phosphate O-acyltransferase, EC 2.3.1.51
   1-isopentadecanoyl-sn-glycerol 3-phosphate (13-methyl-tetradecanoyl, iso-C15) + fa3coa,Iso-C15:0 CoA Isopentadecanoyl-CoA -> CoA + H+ + 1,2-diisopentadecanoyl-sn-glycerol 3-phosphate (13-methyl-tetradecanoyl, iso-C15)  (cytosol)
   Genes: WP_000965712.1 or EC970003_RS06320 or WP_001412666.1
   MetaNetX MNXR28674

114. isopentadecanoyl-phosphatidate cytidylyltransferase, EC 2.7.7.41
   CTP + H+ + 1,2-diisopentadecanoyl-sn-glycerol 3-phosphate (13-methyl-tetradecanoyl, iso-C15) -> CDP-1,2-diisopentadecanoylglycerol (13-methyl-tetradecanoyl, iso-C15) + Diphosphate  (cytosol)
   Genes: WP_000890958.1 or WP_000922446.1 or EC970003_RS0123960 or EC970003_RS14570
   MetaNetX MNXR80504

115. isopentadecanoyl-CDPdiacylglycerolsn-glycerol-3-phosphate 3-phosphatidyltransferase, EC 2.7.8.5
   CDP-1,2-diisopentadecanoylglycerol (13-methyl-tetradecanoyl, iso-C15) + Glycerol 3-phosphate -> CMP + H+ + Phosphatidylglycerophosphate (13-methyltetradecanoyl, iso-C15)  (cytosol)
   Genes: EC970003_RS11925 or WP_001160187.1 or EC970003_RS14575
   MetaNetX MNXR28719

116. isopentadecanoyl-Phosphatidylglycerophosphate phosphohydrolase, EC 3.1.3.27
   H2O + Phosphatidylglycerophosphate (13-methyltetradecanoyl, iso-C15) -> Phosphatidylglycerol (13-methyltetradecanoyl, iso-C15) + phosphate  (cytosol)
   Genes: (WP_000154043.1 or EC970003_RS20615) or (EC970003_RS15095 or WP_001256538.1)
   MetaNetX MNXR28725

117. isopentadecanoyl-CDPdiacylglycerol-serine O-phosphatidyltransferase, EC 2.7.8.8
   CDP-1,2-diisopentadecanoylglycerol (13-methyl-tetradecanoyl, iso-C15) + L-serine -> CMP + H+ + Phosphatidylserine (13-methyl-tetradecanoyl, iso-C15)  (cytosol)
   Genes: EC970003_RS08330
   MetaNetX MNXR28686

118. isopentadecanoyl-phosphatidylserine decarboxylase, EC 4.1.1.65
   H+ + Phosphatidylserine (13-methyl-tetradecanoyl, iso-C15) -> CO2 + Phosphatidylethanolamine (13-methyl-tetradecanoyl, iso-C15)  (cytosol)
   Genes: EC970003_RS00515
   MetaNetX MNXR28692

119. isohexadecanoyl-glycerol-3-phosphate O-acyltransferase, EC 2.3.1.15
   Glycerol 3-phosphate + H+ + fa6coa,Iso-C16:0 CoA Isohexadecanoyl-CoA -> 1-isohexadecanoyl-sn-glycerol 3-phosphate (14-methyl-pentadecanoyl, iso-C16) + CoA  (cytosol)
   Genes: (WP_001272796.1 or EC970003_RS01125) or (EC970003_RS16475 and EC970003_RS06125)
   MetaNetX MNXR28667

120. isohexadecanoyl-1-acylglycerol-3-phosphate O-acyltransferase, EC 2.3.1.51
   1-isohexadecanoyl-sn-glycerol 3-phosphate (14-methyl-pentadecanoyl, iso-C16) + fa6coa,Iso-C16:0 CoA Isohexadecanoyl-CoA -> CoA + H+ + 1,2-diisohexadecanoyl-sn-glycerol 3-phosphate (14-methyl-pentadecanoyl, iso-C16)  (cytosol)
   Genes: WP_000965712.1 or EC970003_RS06320 or WP_001412666.1
   MetaNetX MNXR28676

121. isohexadecanoyl-phosphatidate cytidylyltransferase, EC 2.7.7.41
   CTP + H+ + 1,2-diisohexadecanoyl-sn-glycerol 3-phosphate (14-methyl-pentadecanoyl, iso-C16) -> CDP-1,2-diisohexadecanoylglycerol (14-methyl-pentadecanoyl, iso-C16) + Diphosphate  (cytosol)
   Genes: EC970003_RS14570 or EC970003_RS0123960 or WP_000922446.1 or WP_000890958.1
   MetaNetX MNXR80506

122. isohexadecanoyl-CDPdiacylglycerolsn-glycerol-3-phosphate 3-phosphatidyltransferase, EC 2.7.8.5
   CDP-1,2-diisohexadecanoylglycerol (14-methyl-pentadecanoyl, iso-C16) + Glycerol 3-phosphate -> CMP + H+ + Phosphatidylglycerophosphate (14-methylpentadecanoyl, iso-C16)  (cytosol)
   Genes: EC970003_RS14575 or WP_001160187.1 or EC970003_RS11925
   MetaNetX MNXR28721

123. isohexadecanoyl-Phosphatidylglycerophosphate phosphohydrolase, EC 3.1.3.27
   H2O + Phosphatidylglycerophosphate (14-methylpentadecanoyl, iso-C16) -> Phosphatidylglycerol (14-methylpentadecanoyl, iso-C16) + phosphate  (cytosol)
   Genes: (WP_000154043.1 or EC970003_RS20615) or (EC970003_RS15095 or WP_001256538.1)
   MetaNetX MNXR28727

124. isohexadecanoyl-CDPdiacylglycerol-serine O-phosphatidyltransferase, EC 2.7.8.8
   CDP-1,2-diisohexadecanoylglycerol (14-methyl-pentadecanoyl, iso-C16) + L-serine -> CMP + H+ + Phosphatidylserine (14-methyl-pentadecanoyl, iso-C16)  (cytosol)
   Genes: EC970003_RS08330
   MetaNetX MNXR28688

125. isohexadecanoyl-phosphatidylserine decarboxylase, EC 4.1.1.65
   H+ + Phosphatidylserine (14-methyl-pentadecanoyl, iso-C16) -> CO2 + Phosphatidylethanolamine (14-methyl-pentadecanoyl, iso-C16)  (cytosol)
   Genes: EC970003_RS00515
   MetaNetX MNXR28694

126. isoheptadecanoyl-glycerol-3-phosphate O-acyltransferase, EC 2.3.1.15
   Glycerol 3-phosphate + fa11coa, Iso-C17:0 CoA Isoheptadecanoyl-CoA -> 1-isoheptadecanoyl-sn-glycerol 3-phosphate (15-methyl-hexadecanoyl, iso-C17) + CoA  (cytosol)
   Genes: (WP_001272796.1 or EC970003_RS01125) or (EC970003_RS06125 and EC970003_RS16475)
   MetaNetX MNXR28662

127. isoheptadecanoyl-1-acylglycerol-3-phosphate O-acyltransferase, EC 2.3.1.51
   1-isoheptadecanoyl-sn-glycerol 3-phosphate (15-methyl-hexadecanoyl, iso-C17) + fa11coa, Iso-C17:0 CoA Isoheptadecanoyl-CoA -> CoA + 1,2-diisoheptadecanoyl-sn-glycerol 3-phosphate (15-methyl-hexadecanoyl, iso-C17)  (cytosol)
   Genes: WP_001412666.1 or EC970003_RS06320 or WP_000965712.1
   MetaNetX MNXR28672

128. isoheptadecanoyl-phosphatidate cytidylyltransferase, EC 2.7.7.41
   CTP + H+ + 1,2-diisoheptadecanoyl-sn-glycerol 3-phosphate (15-methyl-hexadecanoyl, iso-C17) -> CDP-1,2-diisoheptadecanoylglycerol (15-methyl-hexadecanoyl, iso-C17) + Diphosphate  (cytosol)
   Genes: WP_000922446.1 or WP_000890958.1 or EC970003_RS0123960 or EC970003_RS14570
   MetaNetX MNXR80501

129. isoheptadecanoyl-CDPdiacylglycerolsn-glycerol-3-phosphate 3-phosphatidyltransferase, EC 2.7.8.5
   CDP-1,2-diisoheptadecanoylglycerol (15-methyl-hexadecanoyl, iso-C17) + Glycerol 3-phosphate -> CMP + H+ + Phosphatidylglycerophosphate (15-methyl-hexadecanoyl, iso-C17)  (cytosol)
   Genes: WP_001160187.1 or EC970003_RS14575 or EC970003_RS11925
   MetaNetX MNXR28716

130. isoheptadecanoyl-Phosphatidylglycerophosphate phosphohydrolase, EC 3.1.3.27
   H2O + Phosphatidylglycerophosphate (15-methyl-hexadecanoyl, iso-C17) -> Phosphatidylglycerol (15-methyl-hexadecanoyl, iso-C17) + phosphate  (cytosol)
   Genes: (WP_000154043.1 or EC970003_RS20615) or (WP_001256538.1 or EC970003_RS15095)
   MetaNetX MNXR28722

131. isoheptadecanoyl-CDPdiacylglycerol-serine O-phosphatidyltransferase, EC 2.7.8.8
   CDP-1,2-diisoheptadecanoylglycerol (15-methyl-hexadecanoyl, iso-C17) + L-serine -> CMP + H+ + Phosphatidylserine (15-methyl-hexadecanoyl, iso-C17)  (cytosol)
   Genes: EC970003_RS08330
   MetaNetX MNXR28683

132. isoheptadecanoyl-phosphatidylserine decarboxylase, EC 4.1.1.65
   H+ + Phosphatidylserine (15-methyl-hexadecanoyl, iso-C17) -> CO2 + Phosphatidylethanolamine (15-methyl-hexadecanoyl, iso-C17)  (cytosol)
   Genes: EC970003_RS00515
   MetaNetX MNXR28689

133. Glycerol-3-Phosphate Dehydrogenase (NAD), EC 1.1.1.94
   Glycerol 3-phosphate + NAD+ <-> Dihydroxyacetone phosphate + H+ + NADH  (cytosol)
   Genes: EC970003_RS03620 or EC970003_RS03620
   MetaNetX MNXR2438

134. Alkaline Phosphatase, EC 3.1.3.1
   Dihydroxyacetone phosphate + H2O -> glycerone + phosphate  (cytosol)
   Genes: (WP_001301493.1 or EC970003_RS20805) or (WP_000985542.1 or WP_000114286.1)
   MetaNetX MNXR662

135. Acyl-CoA:glycerone-phosphate O-acyltransferase
   Acyl coenzyme A + Dihydroxyacetone phosphate <-> 1-acylglycerone 3-phosphate(2-) + CoA + H+  (cytosol)
   Genes: WP_001122786.1 or EC970003_RS01305

136. glycerol-3-phosphate dehydrogenase (NADP), EC 1.1.1.94
   Glycerol 3-phosphate + NADP+ -> Dihydroxyacetone phosphate + H+ + NADPH  (cytosol)
   Genes: EC970003_RS03620 or EC970003_RS03620
   Rhea 11099; KEGG R00844; MetaNetX MNXR99877

137. glycerol-3-phosphate dehydrogenase (ubiquinone-8), EC 1.1.99.5
   Glycerol 3-phosphate + Ubiquinone-8 -> Dihydroxyacetone phosphate + Ubiquinol-8  (cytosol)
   Genes: WP_000448121.1
   MetaNetX MNXR69074

138. glycerol-3-phosphate dehydrogenase (menaquinone-8), EC 1.1.99.5
   Glycerol 3-phosphate + Menaquinone 8 -> Dihydroxyacetone phosphate + Menaquinol 8  (cytosol)
   Genes: EC970003_RS04700 or ((EC970003_RS10170 or WP_000857257.1) and (WP_001209872.1 or EC970003_RS10165))
   MetaNetX MNXR26706

139. glycerol-3-phosphate dehydrogenase (demethylmenaquinone-8), EC 1.1.99.5
   2-Demethylmenaquinone 8 + Glycerol 3-phosphate -> 2-Demethylmenaquinol 8 + Dihydroxyacetone phosphate  (cytosol)
   Genes: EC970003_RS04700 or ((EC970003_RS10165 or WP_001209872.1) and (EC970003_RS10170 or WP_000857257.1))
   MetaNetX MNXR69075

140. glycerol 3 phosphate dehydrogenase FAD irreversible
   FAD + Glycerol 3-phosphate -> Dihydroxyacetone phosphate + FADH2  (cytosol)
   Genes: (WP_001209872.1 or EC970003_RS10165) or EC970003_RS04700 or (EC970003_RS10170 or WP_000857257.1) or WP_000448121.1

141. Glycerol:NADP+ Oxidoreductase, EC 1.1.1.72
   Glycerol + NADP+ <-> D-Glyceraldehyde + H+ + NADPH  (cytosol)
   Genes: WP_001186359.1

142. Phosphatidylserine syntase (n-C14:0), EC 2.7.8.8
   CDP-1,2-ditetradecanoylglycerol + L-serine -> CMP + H+ + phosphatidylserine (ditetradecanoyl, n-C14:0)  (cytosol)
   Genes: EC970003_RS08330
   MetaNetX MNXR69813

143. Phosphatidylserine decarboxylase (n-C14:0), EC 4.1.1.65
   H+ + phosphatidylserine (ditetradecanoyl, n-C14:0) -> CO2 + phosphatidylethanolamine (ditetradecanoyl, n-C14:0)  (cytosol)
   Genes: EC970003_RS00515
   MetaNetX MNXR69802

144. N-Acyl-L-amino-acid amidohydrolase
   N-Acyl-L-amino acid + H2O <-> R total + H+ + L-2-Amino acid  (cytosol)
   Genes: WP_001277793.1

145. 6-carboxyhexanoate-CoA ligase, EC 6.2.1.14
   ATP + CoA + Pimelate -> AMP + Pimeloyl-CoA + Diphosphate  (cytosol)
   MetaNetX MNXR1141

146. diacylglycerol kinase (n-C12:0), EC 2.7.1.107
   1,2-Diacyl-sn-glycerol (didodecanoyl, n-C12:0) + ATP -> ADP + H+ + 1,2-didodecanoyl-sn-glycerol 3-phosphate  (cytosol)
   Genes: EC970003_RS01120 or WP_000024297.1 or EC970003_RS17430 or WP_000002907.1
   MetaNetX MNXR94179

147. diacylglycerol kinase (n-C14:0), EC 2.7.1.107
   1,2-Diacyl-sn-glycerol (ditetradecanoyl, n-C14:0) + ATP -> ADP + H+ + 1,2-ditetradecanoyl-sn-glycerol 3-phosphate  (cytosol)
   Genes: WP_000002907.1 or WP_000024297.1 or EC970003_RS01120 or EC970003_RS17430
   MetaNetX MNXR94180

148. diacylglycerol kinase (n-C14:1), EC 2.7.1.107
   1,2-Diacyl-sn-glycerol (ditetradec-7-enoyl, n-C14:1) + ATP -> ADP + H+ + 1,2-ditetradec-7-enoyl-sn-glycerol 3-phosphate  (cytosol)
   Genes: EC970003_RS01120 or WP_000024297.1 or EC970003_RS17430 or WP_000002907.1
   MetaNetX MNXR94181

149. diacylglycerol kinase (n-C16:0), EC 2.7.1.107
   1,2-Diacyl-sn-glycerol (dihexadecanoyl, n-C16:0) + ATP -> ADP + H+ + 1,2-dihexadecanoyl-sn-glycerol 3-phosphate  (cytosol)
   Genes: EC970003_RS17430 or WP_000024297.1 or EC970003_RS01120 or WP_000002907.1
   MetaNetX MNXR82117

150. diacylglycerol kinase (n-C16:1), EC 2.7.1.107
   1,2-Diacyl-sn-glycerol (dihexadec-9-enoyl, n-C16:1) + ATP -> ADP + H+ + 1,2-dihexadec-9-enoyl-sn-glycerol 3-phosphate  (cytosol)
   Genes: EC970003_RS17430 or WP_000024297.1 or EC970003_RS01120 or WP_000002907.1
   MetaNetX MNXR94182

151. diacylglycerol kinase (n-C18:0), EC 2.7.1.107
   1,2-Diacyl-sn-glycerol (dioctadecanoyl, n-C18:0) + ATP -> ADP + H+ + 1,2-dioctadecanoyl-sn-glycerol 3-phosphate  (cytosol)
   Genes: EC970003_RS17430 or WP_000024297.1 or EC970003_RS01120 or WP_000002907.1
   MetaNetX MNXR94183

152. diacylglycerol kinase (n-C18:1), EC 2.7.1.107
   1,2-Diacyl-sn-glycerol (dioctadec-11-enoyl, n-C18:1) + ATP -> ADP + H+ + 1,2-dioctadec-11-enoyl-sn-glycerol 3-phosphate  (cytosol)
   Genes: WP_000002907.1 or EC970003_RS17430 or EC970003_RS01120 or WP_000024297.1
   MetaNetX MNXR94184

153. Ethanolamine-Phosphate Cytidylyltransferase, EC 2.7.7.14
   (2-Aminoethyl)phosphonate + CTP + H+ -> CMP-2-aminoethylphosphonate + Diphosphate  (cytosol)
   Genes: EC970003_RS19640

154. Glycerophosphodiester Phosphodiesterase (Glycerophosphocholine), EC 3.1.4.2, 3.1.4.46
   sn-Glycero-3-phosphocholine + H2O -> Choline + Glycerol 3-phosphate + H+  (cytosol)
   Genes: (EC970003_RS04585 or WP_000073575.1 or WP_000779084.1) or EC970003_RS10180
   Rhea 16064; KEGG R01030; MetaNetX MNXR100410

155. Choline dehydrogenase (NADP)
   Choline + NADP+ <-> betaine aldehyde + H+ + NADPH  (cytosol)
   Genes: EC970003_RS23555 or EC970003_RS03705 or EC970003_RS21070 or EC970003_RS00020 or EC970003_RS15530

156. Phosphatidylcholine:Sterol O-Acyltransferase, EC 2.3.1.43
   cholesterol + Phosphatidylcholine -> lysophosphatidylcholine + cholesterol ester  (cytosol)
   Genes: EC970003_RS18865 or WP_000118816.1
   Rhea 21207; KEGG R02114

157. Lysolecithin 2,3-acylmutase
   2-Acyl-Sn-Glycero-3-Phosphocholine <-> lysophosphatidylcholine  (cytosol)
   Genes: WP_000071140.1 or EC970003_RS05550

158. anteisoheptadecanoyl-Diacylglycerol kinase, EC 2.7.1.107
   1,2-Dianteisoheptadecanoyl-sn-glycerol + ATP -> ADP + H+ + 1,2-dianteisoheptadecanoyl-sn-glycerol 3-phosphate (14-methyl-hexadecanoyl, anteiso-C17)  (cytosol)
   Genes: WP_000024297.1 or EC970003_RS01120 or EC970003_RS17430 or WP_000002907.1
   MetaNetX MNXR28711

159. anteisopentadecanoyl-Diacylglycerol kinase, EC 2.7.1.107
   1,2-Dianteisopentadecanoyl-sn-glycerol + ATP -> ADP + H+ + 1,2-dianteisopentadecanoyl-sn-glycerol 3-phosphate (12-methyl-tetradecanoyl, anteiso-C15)  (cytosol)
   Genes: WP_000002907.1 or EC970003_RS17430 or WP_000024297.1 or EC970003_RS01120
   MetaNetX MNXR28714

160. isoheptadecanoyl-Diacylglycerol kinase, EC 2.7.1.107
   1,2-Diisoheptadecanoyl-sn-glycerol + ATP -> ADP + H+ + 1,2-diisoheptadecanoyl-sn-glycerol 3-phosphate (15-methyl-hexadecanoyl, iso-C17)  (cytosol)
   Genes: WP_000024297.1 or EC970003_RS01120 or EC970003_RS17430 or WP_000002907.1
   MetaNetX MNXR28710

161. isohexadecanoyl-Diacylglycerol kinase, EC 2.7.1.107
   1,2-Diisohexadecanoyl-sn-glycerol + ATP -> ADP + H+ + 1,2-diisohexadecanoyl-sn-glycerol 3-phosphate (14-methyl-pentadecanoyl, iso-C16)  (cytosol)
   Genes: WP_000002907.1 or WP_000024297.1 or EC970003_RS01120 or EC970003_RS17430
   MetaNetX MNXR28715

162. isopentadecanoyl-Diacylglycerol kinase, EC 2.7.1.107
   1,2-Diisopentadecanoyl-sn-glycerol + ATP -> ADP + H+ + 1,2-diisopentadecanoyl-sn-glycerol 3-phosphate (13-methyl-tetradecanoyl, iso-C15)  (cytosol)
   Genes: WP_000002907.1 or EC970003_RS17430 or WP_000024297.1 or EC970003_RS01120
   MetaNetX MNXR28713

163. isotetradecanoyl-Diacylglycerol kinase, EC 2.7.1.107
   1,2-Diisotetradecanoyl-sn-glycerol + ATP -> ADP + H+ + 1,2-diisotetradecanoyl-sn-glycerol 3-phosphate (12-methyl-tridecanoyl, iso-C14)  (cytosol)
   Genes: EC970003_RS17430 or EC970003_RS01120 or WP_000024297.1 or WP_000002907.1
   MetaNetX MNXR28712

164. Lysophospholipase L1 (2-acylglycerophosphoethanolamine, n-C12:0), EC 3.1.1.5
   1-Acyl-sn-glycero-3-phosphoethanolamine (n-C12:0) + H2O -> laurate + sn-Glycero-3-phosphoethanolamine + H+  (cytosol)
   Genes: EC970003_RS02415 or WP_000487652.1
   MetaNetX MNXR94194

165. Glycerophosphodiester phosphodiesterase (Glycerophosphoethanolamine), EC 3.1.4.46
   sn-Glycero-3-phosphoethanolamine + H2O -> Ethanolamine + Glycerol 3-phosphate + H+  (cytosol)
   Genes: (WP_000779084.1 or WP_000073575.1 or EC970003_RS04585) or EC970003_RS10180
   MetaNetX MNXR2803

166. Lysophospholipase L1 (2-acylglycerophosphoethanolamine, n-C14:0), EC 3.1.1.5
   1-Acyl-sn-glycero-3-phosphoethanolamine (n-C14:0) + H2O -> sn-Glycero-3-phosphoethanolamine + H+ + tetradecanoate (n-C14:0)  (cytosol)
   Genes: WP_000487652.1 or EC970003_RS02415
   MetaNetX MNXR3277

167. Lysophospholipase L1 (2-acylglycerophosphoethanolamine, n-C14:1), EC 3.1.1.5
   1-Acyl-sn-glycero-3-phosphoethanolamine (n-C14:1) + H2O -> sn-Glycero-3-phosphoethanolamine + H+ + tetradecenoate (n-C14:1)  (cytosol)
   Genes: WP_000487652.1 or EC970003_RS02415
   MetaNetX MNXR94195

168. Lysophospholipase L1 (2-acylglycerophosphoethanolamine, n-C16:0), EC 3.1.1.5
   1-Acyl-sn-glycero-3-phosphoethanolamine (n-C16:0) + H2O -> sn-Glycero-3-phosphoethanolamine + H+ + Hexadecanoate (n-C16:0)  (cytosol)
   Genes: EC970003_RS02415 or WP_000487652.1
   MetaNetX MNXR3279

169. Lysophospholipase L1 (2-acylglycerophosphoethanolamine, n-C16:1), EC 3.1.1.5
   1-Acyl-sn-glycero-3-phosphoethanolamine (n-C16:1) + H2O -> sn-Glycero-3-phosphoethanolamine + H+ + Hexadecenoate (n-C16:1)  (cytosol)
   Genes: WP_000487652.1 or EC970003_RS02415
   MetaNetX MNXR94196

170. Lysophospholipase L1 (2-acylglycerophosphoethanolamine, n-C18:0), EC 3.1.1.5
   1-Acyl-sn-glycero-3-phosphoethanolamine (n-C18:0) + H2O -> sn-Glycero-3-phosphoethanolamine + H+ + octadecanoate (n-C18:0)  (cytosol)
   Genes: WP_000487652.1 or EC970003_RS02415
   MetaNetX MNXR80382

171. Lysophospholipase L1 (2-acylglycerophosphoethanolamine, n-C18:1), EC 3.1.1.5
   1-Acyl-sn-glycero-3-phosphoethanolamine (n-C18:1) + H2O -> sn-Glycero-3-phosphoethanolamine + H+ + octadecenoate (n-C18:1)  (cytosol)
   Genes: EC970003_RS02415 or WP_000487652.1
   MetaNetX MNXR80383

172. Lysophospholipase L1 (2-acylglycerophosphoglycerol, n-C12:0), EC 3.1.1.5
   1-Acyl-sn-glycero-3-phosphoglycerol (n-C12:0) + H2O -> laurate + Glycerophosphoglycerol + H+  (cytosol)
   Genes: EC970003_RS02415 or WP_000487652.1
   MetaNetX MNXR94197

173. Glycerophosphodiester phosphodiesterase (Glycerophosphoglycerol), EC 3.1.4.46
   Glycerophosphoglycerol + H2O -> Glycerol 3-phosphate + Glycerol + H+  (cytosol)
   Genes: (WP_000073575.1 or EC970003_RS04585 or WP_000779084.1) or EC970003_RS10180
   MetaNetX MNXR69183

174. Lysophospholipase L1 (2-acylglycerophosphoglycerol, n-C14:0), EC 3.1.1.5
   1-Acyl-sn-glycero-3-phosphoglycerol (n-C14:0) + H2O -> Glycerophosphoglycerol + H+ + tetradecanoate (n-C14:0)  (cytosol)
   Genes: WP_000487652.1 or EC970003_RS02415
   MetaNetX MNXR94198

175. Lysophospholipase L1 (2-acylglycerophosphoglycerol, n-C14:1), EC 3.1.1.5
   1-Acyl-sn-glycero-3-phosphoglycerol (n-C14:1) + H2O -> Glycerophosphoglycerol + H+ + tetradecenoate (n-C14:1)  (cytosol)
   Genes: EC970003_RS02415 or WP_000487652.1
   MetaNetX MNXR94199

176. Lysophospholipase L1 (2-acylglycerophosphoglycerol, n-C16:0), EC 3.1.1.5
   1-Acyl-sn-glycero-3-phosphoglycerol (n-C16:0) + H2O -> Glycerophosphoglycerol + H+ + Hexadecanoate (n-C16:0)  (cytosol)
   Genes: EC970003_RS02415 or WP_000487652.1
   MetaNetX MNXR94200

177. Lysophospholipase L1 (2-acylglycerophosphoglycerol, n-C16:1), EC 3.1.1.5
   1-Acyl-sn-glycero-3-phosphoglycerol (n-C16:1) + H2O -> Glycerophosphoglycerol + H+ + Hexadecenoate (n-C16:1)  (cytosol)
   Genes: EC970003_RS02415 or WP_000487652.1
   MetaNetX MNXR94201

178. Lysophospholipase L1 (2-acylglycerophosphoglycerol, n-C18:0), EC 3.1.1.5
   1-Acyl-sn-glycero-3-phosphoglycerol (n-C18:0) + H2O -> Glycerophosphoglycerol + H+ + octadecanoate (n-C18:0)  (cytosol)
   Genes: EC970003_RS02415 or WP_000487652.1
   MetaNetX MNXR94202

179. Lysophospholipase L1 (2-acylglycerophosphoglycerol, n-C18:1), EC 3.1.1.5
   1-Acyl-sn-glycero-3-phosphoglycerol (n-C18:1) + H2O -> Glycerophosphoglycerol + H+ + octadecenoate (n-C18:1)  (cytosol)
   Genes: EC970003_RS02415 or WP_000487652.1
   MetaNetX MNXR69346

180. Lysophospholipase L2 (2-acylglycerophosphotidate, n-C12:0), EC 3.1.1.5
   2-dodecanoyl-sn-glycerol 3-phosphate + H2O -> laurate + Glycerol 3-phosphate + 2 H+  (cytosol)
   Genes: WP_000487652.1 or EC970003_RS02415
   MetaNetX MNXR69347

181. Lysophospholipase L2 (2-acylglycerophosphotidate, n-C14:0), EC 3.1.1.5
   2-tetradecanoyl-sn-glycerol 3-phosphate + H2O -> Glycerol 3-phosphate + 2 H+ + tetradecanoate (n-C14:0)  (cytosol)
   Genes: EC970003_RS02415 or WP_000487652.1
   MetaNetX MNXR69348

182. Lysophospholipase L2 (2-acylglycerophosphotidate, n-C14:1), EC 3.1.1.5
   2-tetradec-7-enoyl-sn-glycerol 3-phosphate + H2O -> Glycerol 3-phosphate + 2 H+ + tetradecenoate (n-C14:1)  (cytosol)
   Genes: WP_000487652.1 or EC970003_RS02415
   MetaNetX MNXR69349

183. Lysophospholipase L2 (2-acylglycerophosphotidate, n-C16:0), EC 3.1.1.5
   2-hexadecanoyl-sn-glycerol 3-phosphate + H2O -> Glycerol 3-phosphate + 2 H+ + Hexadecanoate (n-C16:0)  (cytosol)
   Genes: EC970003_RS02415 or WP_000487652.1
   MetaNetX MNXR83224

184. Lysophospholipase L2 (2-acylglycerophosphotidate, n-C16:1), EC 3.1.1.5
   2-hexadec-9-enoyl-sn-glycerol 3-phosphate + H2O -> Glycerol 3-phosphate + 2 H+ + Hexadecenoate (n-C16:1)  (cytosol)
   Genes: WP_000487652.1 or EC970003_RS02415
   MetaNetX MNXR80385

185. Lysophospholipase L2 (2-acylglycerophosphotidate, n-C18:0), EC 3.1.1.5
   2-octadecanoyl-sn-glycerol 3-phosphate + H2O -> Glycerol 3-phosphate + 2 H+ + octadecanoate (n-C18:0)  (cytosol)
   Genes: WP_000487652.1 or EC970003_RS02415
   MetaNetX MNXR83225

186. Lysophospholipase L2 (2-acylglycerophosphotidate, n-C18:1), EC 3.1.1.5
   2-octadec-11-enoyl-sn-glycerol 3-phosphate + H2O -> Glycerol 3-phosphate + 2 H+ + octadecenoate (n-C18:1)  (cytosol)
   Genes: EC970003_RS02415 or WP_000487652.1
   MetaNetX MNXR69352

187. Lysophospholipase L2 (2-acylglycerophosphoethanolamine, n-C12:0), EC 3.1.1.5
   2-Acyl-sn-glycero-3-phosphoethanolamine (n-C12:0) + H2O -> laurate + sn-Glycero-3-phosphoethanolamine + H+  (cytosol)
   Genes: WP_000487652.1 or EC970003_RS02415
   MetaNetX MNXR94217

188. Lysophospholipase L2 (2-acylglycerophosphoethanolamine, n-C14:0), EC 3.1.1.5
   2-Acyl-sn-glycero-3-phosphoethanolamine (n-C14:0) + H2O -> sn-Glycero-3-phosphoethanolamine + H+ + tetradecanoate (n-C14:0)  (cytosol)
   Genes: WP_000487652.1 or EC970003_RS02415
   MetaNetX MNXR3312

189. Lysophospholipase L2 (2-acylglycerophosphoethanolamine, n-C14:1), EC 3.1.1.5
   2-Acyl-sn-glycero-3-phosphoethanolamine (n-C14:1) + H2O -> sn-Glycero-3-phosphoethanolamine + H+ + tetradecenoate (n-C14:1)  (cytosol)
   Genes: EC970003_RS02415 or WP_000487652.1
   MetaNetX MNXR94218

190. Lysophospholipase L2 (2-acylglycerophosphoethanolamine, n-C16:0), EC 3.1.1.5
   2-Acyl-sn-glycero-3-phosphoethanolamine (n-C16:0) + H2O -> sn-Glycero-3-phosphoethanolamine + H+ + Hexadecanoate (n-C16:0)  (cytosol)
   Genes: EC970003_RS02415 or WP_000487652.1
   MetaNetX MNXR69370

191. Lysophospholipase L2 (2-acylglycerophosphoethanolamine, n-C16:1), EC 3.1.1.5
   2-Acyl-sn-glycero-3-phosphoethanolamine (n-C16:1) + H2O -> sn-Glycero-3-phosphoethanolamine + H+ + Hexadecenoate (n-C16:1)  (cytosol)
   Genes: WP_000487652.1 or EC970003_RS02415
   MetaNetX MNXR94219

192. Lysophospholipase L2 (2-acylglycerophosphoethanolamine, n-C18:0), EC 3.1.1.5
   2-Acyl-sn-glycero-3-phosphoethanolamine (n-C18:0) + H2O -> sn-Glycero-3-phosphoethanolamine + H+ + octadecanoate (n-C18:0)  (cytosol)
   Genes: EC970003_RS02415 or WP_000487652.1
   MetaNetX MNXR69371

193. Lysophospholipase L2 (2-acylglycerophosphoethanolamine, n-C18:1), EC 3.1.1.5
   2-Acyl-sn-glycero-3-phosphoethanolamine (n-C18:1) + H2O -> sn-Glycero-3-phosphoethanolamine + H+ + octadecenoate (n-C18:1)  (cytosol)
   Genes: EC970003_RS02415 or WP_000487652.1
   MetaNetX MNXR94220

194. Lysophospholipase L2 (2-acylglycerophosphoglycerol, n-C12:0), EC 3.1.1.5
   2-Acyl-sn-glycero-3-phosphoglycerol (n-C12:0) + H2O -> laurate + Glycerophosphoglycerol + H+  (cytosol)
   Genes: EC970003_RS02415 or WP_000487652.1
   MetaNetX MNXR94221

195. Lysophospholipase L2 (2-acylglycerophosphoglycerol, n-C14:0), EC 3.1.1.5
   2-Acyl-sn-glycero-3-phosphoglycerol (n-C14:0) + H2O -> Glycerophosphoglycerol + H+ + tetradecanoate (n-C14:0)  (cytosol)
   Genes: WP_000487652.1 or EC970003_RS02415
   MetaNetX MNXR94222

196. Lysophospholipase L2 (2-acylglycerophosphoglycerol, n-C14:1), EC 3.1.1.5
   2-Acyl-sn-glycero-3-phosphoglycerol (n-C14:1) + H2O -> Glycerophosphoglycerol + H+ + tetradecenoate (n-C14:1)  (cytosol)
   Genes: EC970003_RS02415 or WP_000487652.1
   MetaNetX MNXR94223

197. Lysophospholipase L2 (2-acylglycerophosphoglycerol, n-C16:0), EC 3.1.1.5
   2-Acyl-sn-glycero-3-phosphoglycerol (n-C16:0) + H2O -> Glycerophosphoglycerol + H+ + Hexadecanoate (n-C16:0)  (cytosol)
   Genes: WP_000487652.1 or EC970003_RS02415
   MetaNetX MNXR94224

198. Lysophospholipase L2 (2-acylglycerophosphoglycerol, n-C16:1), EC 3.1.1.5
   2-Acyl-sn-glycero-3-phosphoglycerol (n-C16:1) + H2O -> Glycerophosphoglycerol + H+ + Hexadecenoate (n-C16:1)  (cytosol)
   Genes: WP_000487652.1 or EC970003_RS02415
   MetaNetX MNXR94225

199. Lysophospholipase L2 (2-acylglycerophosphoglycerol, n-C18:0), EC 3.1.1.5
   2-Acyl-sn-glycero-3-phosphoglycerol (n-C18:0) + H2O -> Glycerophosphoglycerol + H+ + octadecanoate (n-C18:0)  (cytosol)
   Genes: EC970003_RS02415 or WP_000487652.1
   MetaNetX MNXR94226

200. Lysophospholipase L2 (2-acylglycerophosphoglycerol, n-C18:1), EC 3.1.1.5
   2-Acyl-sn-glycero-3-phosphoglycerol (n-C18:1) + H2O -> Glycerophosphoglycerol + H+ + octadecenoate (n-C18:1)  (cytosol)
   Genes: EC970003_RS02415 or WP_000487652.1
   MetaNetX MNXR94227

201. Serine-phosphoethanolamine ethanolaminephosphohydrolase
   H2O + Serine phosphoethanolamine <-> O-phosphonatoethanaminium(1-) + H+ + L-serine  (cytosol)
   Genes: EC970003_RS06235

202. Phosphoethanolamine Cytidyltransferase, EC 2.7.7.14
   CTP + O-phosphonatoethanaminium(1-) + H+ -> CDP-ethanolamine(1-) + Diphosphate  (cytosol)
   Genes: EC970003_RS19640
   Rhea 24595; KEGG R02038; MetaNetX MNXR102498

203. Alkyl Acylglycerol Phosphoethanolamine Transferase
   1-alkyl 2-acylglycerol + CDP-ethanolamine(1-) + H+ -> 1-alkyl 2-acylglycerol 3-phosphoethanolamine + CMP + H2O  (cytosol)
   Genes: WP_000964134.1 or EC970003_RS22390

204. S-Adenosyl-L-Methionine:Ethanolamine-Phosphate N-Methyltransferase, EC 2.1.1.103
   S-Adenosyl-L-methionine + O-phosphonatoethanaminium(1-) <-> N-methylethanolaminium phosphate(1-) + S-Adenosyl-L-homocysteine + H+  (cytosol)
   Genes: WP_000139118.1
   KEGG R02037; MetaNetX MNXR105345

205. CTP:N-methylethanolamine-phosphate cytidylyltransferase
   N-methylethanolaminium phosphate(1-) + CTP + H+ <-> CDP-N-methylethanolamine + Diphosphate  (cytosol)
   Genes: WP_000246158.1 or EC970003_RS07730